tetrapyrrole biosynthesis II (from glycine) in an organism or community that the file does not name
Subsystem of output_pathwaytools_ec042 (PaulineGHG/aucomana), a genome-scale metabolic model of an organism or community that the file does not name. It holds 3 reactions and 3 genes.

1. delta-aminolevulinic acid dehydratase
   2 5-aminolevulinate -> 2 H2O + H+ + porphobilinogen  (cytosol)
   Genes: EC042_0403

2. porphobilinogen deaminase
   4 porphobilinogen + H2O -> preuroporphyrinogen + 4 ammonium  (cytosol)
   Genes: EC042_4180

3. uroporphyrinogen III synthase
   preuroporphyrinogen -> H2O + uroporphyrinogen-III  (cytosol)
   Genes: EC042_4179

Genes: EC042_4180, EC042_0403, EC042_4179